Alternate carbon metabolism in Saccharomyces cerevisiae S288C
Subsystem of The Consensus Genome-Scale Metabolic Model of Yeast (hongzhonglu/digital_cell_course), a genome-scale metabolic model of Saccharomyces cerevisiae S288C. It holds 9 reactions and 6 genes.

1. D-arabinose 1-dehydrogenase (NAD), EC 1.1.1.116
   D-arabinose + NAD → D-arabinono-1,4-lactone + H+ + NADH  (cytoplasm)
   Genes: ARA2 [YMR041C]
   Evidence: PMID 17097644

2. S-formylglutathione hydralase, EC 3.1.2.12
   H2O + S-formylglutathione → formate + glutathione + H+  (cytoplasm)
   Genes: YJL068C
   Note: rxnDirection curated (PR #227)

3. 2-Deoxy-D-glucose 6-phosphate phosphohydrolase, EC 3.1.3.68
   H2O + 2-deoxy-D-glucose 6-phosphate ⇌ phosphate + 2-deoxy-D-glucose  (cytoplasm)
   Genes: DOG2 [YHR043C] or DOG1 [YHR044C]
   Note: added after new annotation (PR #142)

4. beta-glucosidase (methyl-alpha-D-glucoside), EC 3.2.1.21
   H2O + methyl alpha-D-glucopyranoside ⇌ D-glucose + methanol  (cytoplasm)
   Note: added after the Biolog update (PR #149); seed:rxn09978;methyl alpha-D-glucopyranoside_C Source | MetaNetX ID curated (PR #220)

5. arabinose reductase (D-arabinose)
   D-arabinose + H+ + NADPH → NADP(+) + D-arabinitol  (cytoplasm)
   Note: added after the Biolog update (PR #149); D-arabinose_C Source

6. D-arabinose 1-dehydrogenase (NADP), EC 1.1.1.117
   D-arabinose + NADP(+) → D-arabinono-1,4-lactone + H+ + NADPH  (cytoplasm)
   Genes: ARA1 [YBR149W]

7. Carboxylic ester hydrolases, EC 3.1.1.-, 3.1.1.2
   acetate + H+ + Hydroquinone → H2O + 4-hydroxyphenyl acetate  (cytoplasm)
   Note: metabolites observed in metabolomics data (PR #156)

8. 3-oxopropanoate carboxy-lyase, EC 4.1.1.-, 4.2.1.155
   H+ + 3-oxopropanoate → acetaldehyde + carbon dioxide  (cytoplasm)
   Note: metabolites observed in metabolomics data (PR #156)

9. D-ribulokinase, EC 2.7.1.47
   ATP + D-ribulose ⇌ ADP + D-ribulose 5-phosphate + H+  (cytoplasm)
   Genes: YDR109C
   Note: New rxns from databases curation (PR #304)